lane122s000517_bin.1.p (franciscozorrilla/soil_auxo): Central Metabolism
Organism: an organism or community that the file does not name
3 reactions and 3 genes.
The model file names no subsystems; reactions are grouped by the subsystem or pathway that their identifiers have in BiGG, VMH, KEGG or MetaCyc, so a group may be only a fragment of its pathway.

- 3-Hydroxypropanal + H+ + NADH ⇌ 1,3-Propanediol + NAD+ in the cytosol. 1,3-propanediol dehydrogenase (EC 1.1.1.202), encoded by NODE_3_length_725817_cov_52_494282_150.
- Myo-Inositol + NAD+ → 2-Inosose + H+ + NADH in the cytosol. Inositol 2-dehydrogenase (EC 1.1.1.18), encoded by NODE_4_length_205768_cov_65_666169_150.
- Acetoacetate + Succinyl-CoA ⇌ Acetoacetyl-CoA + Succinate in the cytosol. 3-oxoacid CoA-transferase (Succinyl-CoA: acetoacetate) (EC 2.8.3.5), encoded by NODE_6_length_175637_cov_63_035361_68.